SRR22360839_bin.3 (ParkinsonLab/Chicken_microbiome): pentose phosphate pathway (non-oxidative branch)
Organism: an organism or community that the file does not name
3 reactions and 2 genes.

1. D-ribose-5-phosphate aldose-ketose-isomerase (rxn00777_c0), EC 5.3.1.6
   ribose-5-phosphate <-> D-Ribulose5-phosphate  (cytosol)
   Genes: k141_95422_1168_1824

2. D-Ribulose-5-phosphate 3-epimerase (rxn01116_c0), EC 5.1.3.1
   D-Ribulose5-phosphate <-> D-Xylulose5-phosphate  (cytosol)
   Genes: k141_36506_1641_1090

3. D-ribose-5-phosphate aldose-ketose-isomerase (rxn15114_c0), EC 5.3.1.6
   alpha-D-Ribose 5-phosphate <-> D-Ribulose5-phosphate  (cytosol)
   Genes: k141_95422_1168_1824